iCN718 strain model 470.3351: PRO transport
Organism: Acinetobacter baumannii strain 470.3351
3 reactions and 4 genes.

- ATP C10H12N5O13P3 [cytosol] + H2O [cytosol] + L-Proline [extracellular space] → ADP C10H12N5O10P2 [cytosol] + H+ [cytosol] + Phosphate [cytosol] + L-Proline [cytosol]. L-proline transport via ABC system, encoded by ABAYE3090.
- H+ [extracellular space] + L-Proline [extracellular space] → H+ [cytosol] + L-Proline [cytosol]. L proline reversible transport via proton symport, encoded by ABAYE1328 or ABAYE2834.
- Sodium [extracellular space] + L-Proline [extracellular space] → Sodium [cytosol] + L-Proline [cytosol]. Na+/Proline-L symporter, encoded by ABAYE2105.